Pathway: Metabolic pathways - Mycobacterium intracellulare subsp. yongonense (part 5 of 9)
KEGG pathway myo01100
Organism: Mycobacterium intracellulare subsp. yongonense (Prokaryotes > Bacteria > Actinomycetota > Mycobacterium)
Derived from the reference map by orthology, which does not show that the pathway is active here.

[Riboflavin biosynthesis, plants and bacteria, GTP => riboflavin/FMN/FAD (module M00125, partly present)]
7. 6,7-Dimethyl-8-(D-ribityl)lumazine <=> Riboflavin. 2 6,7-Dimethyl-8-(D-ribityl)lumazine <=> Riboflavin + 5-Amino-6-(1-D-ribitylamino)uracil (R00066, EC 2.5.1.9). Catalysed by riboflavin synthase: OEM_31720.
8. Riboflavin <=> FMN. ATP + Riboflavin <=> ADP + FMN (R00549, EC 2.7.1.26). Catalysed by riboflavin kinase / FMN adenylyltransferase: OEM_35490.
9. FMN <=> FAD. ATP + FMN <=> Diphosphate + FAD (R00161, EC 2.7.7.2). Catalysed by riboflavin kinase / FMN adenylyltransferase: OEM_35490.

[Leucine degradation, leucine => acetoacetate + acetyl-CoA (module M00036, partly present)]
1. L-Leucine <=> 4-Methyl-2-oxopentanoate. L-Leucine + 2-Oxoglutarate <=> 4-Methyl-2-oxopentanoate + L-Glutamate (R01090, EC 2.6.1.42). Catalysed by branched-chain amino acid aminotransferase: OEM_20410.
2. 4-Methyl-2-oxopentanoate + Enzyme N6-(lipoyl)lysine => [Dihydrolipoyllysine-residue (2-methylpropanoyl)transferase] S-(3-methylbutanoyl)dihydrolipoyllysine. 4-Methyl-2-oxopentanoate + Thiamin diphosphate <=> 3-Methyl-1-hydroxybutyl-ThPP + CO2 (R07601, EC 1.2.4.4). Catalysed by 2-oxoisovalerate dehydrogenase E1 component subunit alpha: OEM_15460; 2-oxoisovalerate dehydrogenase E1 component subunit beta: OEM_15470. Then: 3-Methyl-1-hydroxybutyl-ThPP + Enzyme N6-(lipoyl)lysine <=> [Dihydrolipoyllysine-residue (2-methylpropanoyl)transferase] S-(3-methylbutanoyl)dihydrolipoyllysine + Thiamin diphosphate (R07602, EC 1.2.4.4). Catalysed by 2-oxoisovalerate dehydrogenase E1 component subunit alpha: OEM_15460; 2-oxoisovalerate dehydrogenase E1 component subunit beta: OEM_15470.
3. [Dihydrolipoyllysine-residue (2-methylpropanoyl)transferase] S-(3-methylbutanoyl)dihydrolipoyllysine <=> 3-Methylbutanoyl-CoA + Enzyme N6-(dihydrolipoyl)lysine. 3-Methylbutanoyl-CoA + Enzyme N6-(dihydrolipoyl)lysine <=> CoA + [Dihydrolipoyllysine-residue (2-methylpropanoyl)transferase] S-(3-methylbutanoyl)dihydrolipoyllysine (R04097, EC 2.3.1.168). Catalysed by 2-oxoisovalerate dehydrogenase E2 component (dihydrolipoyl transacylase): OEM_15480.
4. Enzyme N6-(dihydrolipoyl)lysine <=> Enzyme N6-(lipoyl)lysine. Reaction R07618 (OEM_45970), as in step 6 of module M00009.
5. From the product of step 3: 3-Methylbutanoyl-CoA <=> 3-Methylcrotonyl-CoA. 3-Methylbutanoyl-CoA + FAD <=> 3-Methylcrotonyl-CoA + FADH2 (R04095, EC 1.3.8.7). Catalysed by acyl-CoA dehydrogenase: OEM_00320, OEM_02800, OEM_07800, OEM_09780, OEM_27160, OEM_38340, OEM_39250, OEM_39330, OEM_47150, OEM_48690, OEM_49880.
6. 3-Methylcrotonyl-CoA <=> 3-Methylglutaconyl-CoA. ATP + 3-Methylcrotonyl-CoA + HCO3- <=> ADP + Orthophosphate + 3-Methylglutaconyl-CoA (R04138, EC 6.4.1.4). Catalysed by 3-methylcrotonyl-CoA carboxylase alpha subunit: OEM_15420; 3-methylcrotonyl-CoA carboxylase beta subunit: OEM_15410.
7. 3-Methylglutaconyl-CoA <=> (S)-3-Hydroxy-3-methylglutaryl-CoA. Reaction R02085. No gene is listed for this step.
8. (S)-3-Hydroxy-3-methylglutaryl-CoA <=> Acetoacetate. (S)-3-Hydroxy-3-methylglutaryl-CoA <=> Acetyl-CoA + Acetoacetate (R01360, EC 4.1.3.4). Catalysed by hydroxymethylglutaryl-CoA lyase: OEM_39310.

[Menaquinone biosynthesis, chorismate (+ polyprenyl-PP) => menaquinol (module M00116, partly present)]
1. Chorismate <=> Isochorismate (R01717, EC 5.4.4.2). Catalysed by isochorismate synthase: OEM_40510.
2. Isochorismate <=> 2-Succinyl-5-enolpyruvyl-6-hydroxy-3-cyclohexene-1-carboxylate. Isochorismate + 2-Oxoglutarate <=> 2-Succinyl-5-enolpyruvyl-6-hydroxy-3-cyclohexene-1-carboxylate + CO2 (R08165, EC 2.2.1.9). Catalysed by 2-succinyl-5-enolpyruvyl-6-hydroxy-3-cyclohexene-1-carboxylate synthase: OEM_44910.
3. 2-Succinyl-5-enolpyruvyl-6-hydroxy-3-cyclohexene-1-carboxylate <=> (1R,6R)-6-Hydroxy-2-succinylcyclohexa-2,4-diene-1-carboxylate. Reaction R08166. No gene is listed for this step.
4. (1R,6R)-6-Hydroxy-2-succinylcyclohexa-2,4-diene-1-carboxylate <=> 2-Succinylbenzoate. 2-Succinylbenzoate + H2O <=> (1R,6R)-6-Hydroxy-2-succinylcyclohexa-2,4-diene-1-carboxylate (R04031, EC 4.2.1.113). Catalysed by o-succinylbenzoate synthase: OEM_44930.
5. 2-Succinylbenzoate <=> 2-Succinylbenzoyl-CoA. ATP + 2-Succinylbenzoate + CoA <=> AMP + Diphosphate + 2-Succinylbenzoyl-CoA (R04030, EC 6.2.1.26). Catalysed by o-succinylbenzoate---CoA ligase: OEM_45090.
6. 2-Succinylbenzoyl-CoA <=> 1,4-Dihydroxy-2-naphthoyl-CoA. 2-Succinylbenzoyl-CoA <=> 1,4-Dihydroxy-2-naphthoyl-CoA + H2O (R07263, EC 4.1.3.36). Catalysed by naphthoate synthase: OEM_45030.
7. 1,4-Dihydroxy-2-naphthoyl-CoA <=> 1,4-Dihydroxy-2-naphthoate. 1,4-Dihydroxy-2-naphthoyl-CoA + H2O <=> 1,4-Dihydroxy-2-naphthoate + CoA (R07262, EC 3.1.2.28). Catalysed by 1,4-dihydroxy-2-naphthoyl-CoA hydrolase: OEM_25490.
8. 1,4-Dihydroxy-2-naphthoate + all-trans-Polyprenyl diphosphate <=> Demethylmenaquinol. all-trans-Polyprenyl diphosphate + 1,4-Dihydroxy-2-naphthoate <=> Demethylmenaquinol + Diphosphate + CO2 (R10757, EC 2.5.1.74). Catalysed by 1,4-dihydroxy-2-naphthoate polyprenyltransferase: OEM_45180.
9. Demethylmenaquinol <=> Menaquinol. Demethylmenaquinol + S-Adenosyl-L-methionine <=> Menaquinol + S-Adenosyl-L-homocysteine (R09736, EC 2.1.1.163). Catalysed by demethylmenaquinone methyltransferase / 2-methoxy-6-polyprenyl-1,4-benzoquinol methylase: OEM_44870.

[Shikimate pathway, phosphoenolpyruvate + erythrose-4P => chorismate (module M00022, partly present)]
1. Phosphoenolpyruvate + D-Erythrose 4-phosphate <=> 2-Dehydro-3-deoxy-D-arabino-heptonate 7-phosphate. Phosphoenolpyruvate + D-Erythrose 4-phosphate + H2O <=> 2-Dehydro-3-deoxy-D-arabino-heptonate 7-phosphate + Orthophosphate (R01826, EC 2.5.1.54). Catalysed by 3-deoxy-7-phosphoheptulonate synthase: OEM_17750, OEM_20740.
2. 2-Dehydro-3-deoxy-D-arabino-heptonate 7-phosphate <=> 3-Dehydroquinate. 2-Dehydro-3-deoxy-D-arabino-heptonate 7-phosphate <=> 3-Dehydroquinate + Orthophosphate (R03083, EC 4.2.3.4). Catalysed by 3-dehydroquinate synthase: OEM_32160.
3. 3-Dehydroquinate <=> 3-Dehydroshikimate. 3-Dehydroquinate <=> 3-Dehydroshikimate + H2O (R03084, EC 4.2.1.10). Catalysed by 3-dehydroquinate dehydratase II: OEM_32150.
4. 3-Dehydroshikimate <=> Shikimate. Reaction R02413. No gene is listed for this step.
5. Shikimate <=> Shikimate 3-phosphate. ATP + Shikimate <=> ADP + Shikimate 3-phosphate (R02412, EC 2.7.1.71). Catalysed by shikimate kinase: OEM_32170.
6. Shikimate 3-phosphate <=> 5-O-(1-Carboxyvinyl)-3-phosphoshikimate. Phosphoenolpyruvate + Shikimate 3-phosphate <=> Orthophosphate + 5-O-(1-Carboxyvinyl)-3-phosphoshikimate (R03460, EC 2.5.1.19). Catalysed by 3-phosphoshikimate 1-carboxyvinyltransferase: OEM_40720.
7. 5-O-(1-Carboxyvinyl)-3-phosphoshikimate <=> Chorismate. 5-O-(1-Carboxyvinyl)-3-phosphoshikimate <=> Chorismate + Orthophosphate (R01714, EC 4.2.3.5). Catalysed by chorismate synthase: OEM_32180.

[De novo pyrimidine biosynthesis, glutamine (+ PRPP) => UMP (module M00051, partly present)]
1. L-Glutamine <=> Carbamoyl phosphate. 2 ATP + L-Glutamine + HCO3- + H2O <=> 2 ADP + Orthophosphate + L-Glutamate + Carbamoyl phosphate (R00575, EC 6.3.5.5). Catalysed by carbamoyl-phosphate synthase large subunit: OEM_31940; carbamoyl-phosphate synthase small subunit: OEM_31950.
2. Carbamoyl phosphate <=> N-Carbamoyl-L-aspartate. Carbamoyl phosphate + L-Aspartate <=> Orthophosphate + N-Carbamoyl-L-aspartate (R01397, EC 2.1.3.2). Catalysed by aspartate carbamoyltransferase catalytic subunit: OEM_31980.
3. N-Carbamoyl-L-aspartate <=> (S)-Dihydroorotate. (S)-Dihydroorotate + H2O <=> N-Carbamoyl-L-aspartate (R01993, EC 3.5.2.3). Catalysed by dihydroorotase: OEM_31970.
4. (S)-Dihydroorotate <=> Orotate. (S)-Dihydroorotate + Quinone <=> Orotate + Hydroquinone (R01868, EC 1.3.5.2). Catalysed by dihydroorotate dehydrogenase: OEM_21980.
5. Orotate + 5-Phospho-alpha-D-ribose 1-diphosphate <=> Orotidine 5'-phosphate. Orotidine 5'-phosphate + Diphosphate <=> Orotate + 5-Phospho-alpha-D-ribose 1-diphosphate (R01870, EC 2.4.2.10). Catalysed by orotate phosphoribosyltransferase: OEM_47120.
6. Orotidine 5'-phosphate <=> UMP. Orotidine 5'-phosphate <=> UMP + CO2 (R00965, EC 4.1.1.23). Catalysed by orotidine-5'-phosphate decarboxylase: OEM_31930.

[F420 biosynthesis, archaea (module M00378, partly present)]
1. 5-Amino-6-(1-D-ribitylamino)uracil <=> 5-Amino-5-(4-hydroxybenzyl)-6-(D-ribitylimino)-5,6-dihydrouracil. 5-Amino-6-(1-D-ribitylamino)uracil + L-Tyrosine + S-Adenosyl-L-methionine <=> 5-Amino-5-(4-hydroxybenzyl)-6-(D-ribitylimino)-5,6-dihydrouracil + Iminoglycine + L-Methionine + 5'-Deoxyadenosine (R12161, EC 2.5.1.147). Catalysed by FO synthase: OEM_12380.
2. 5-Amino-5-(4-hydroxybenzyl)-6-(D-ribitylimino)-5,6-dihydrouracil <=> 7,8-Didemethyl-8-hydroxy-5-deazariboflavin. 5-Amino-5-(4-hydroxybenzyl)-6-(D-ribitylimino)-5,6-dihydrouracil + S-Adenosyl-L-methionine <=> 7,8-Didemethyl-8-hydroxy-5-deazariboflavin + Ammonia + L-Methionine + 5'-Deoxyadenosine (R12162, EC 4.3.1.32). Catalysed by FO synthase: OEM_12380.
3. New starting compound: (2S)-2-Phospholactate <=> (2S)-Lactyl-2-diphospho-5'-guanosine. (2S)-2-Phospholactate + GTP <=> (2S)-Lactyl-2-diphospho-5'-guanosine + Diphosphate (R09397, EC 2.7.7.68). Catalysed by 2-phospho-L-lactate/phosphoenolpyruvate guanylyltransferase: OEM_37160.
4. (2S)-Lactyl-2-diphospho-5'-guanosine + 7,8-Didemethyl-8-hydroxy-5-deazariboflavin <=> Coenzyme F420-0. 7,8-Didemethyl-8-hydroxy-5-deazariboflavin + (2S)-Lactyl-2-diphospho-5'-guanosine <=> Coenzyme F420-0 + GMP (R09398, EC 2.7.8.28). Catalysed by LPPG:FO 2-phospho-L-lactate transferase: OEM_41090.
5. Coenzyme F420-0 <=> Coenzyme F420-1. Coenzyme F420-0 + GTP + L-Glutamate <=> Coenzyme F420-1 + GDP + Orthophosphate (R09399, EC 6.3.2.31). Catalysed by dehydro coenzyme F420 reductase / coenzyme F420-0:L-glutamate ligase / coenzyme F420-1:gamma-L-glutamate ligase: OEM_41100.
6. Coenzyme F420-1 <=> Coenzyme F420. Coenzyme F420-1 + GTP + L-Glutamate <=> Coenzyme F420 + GDP + Orthophosphate (R09400, EC 6.3.2.34). Catalysed by dehydro coenzyme F420 reductase / coenzyme F420-0:L-glutamate ligase / coenzyme F420-1:gamma-L-glutamate ligase: OEM_41100.

[Thiamine biosynthesis, prokaryotes, AIR (+ DXP/glycine) => TMP/TPP (module M00895, partly present)]
1. Sulfur-carrier protein <=> Adenylyl-[sulfur-carrier protein]. Reaction R07459. No gene is listed for this step.
2. Adenylyl-[sulfur-carrier protein] <=> Thiocarboxy-[sulfur-carrier protein]. Reaction R07461. No gene is listed for this step.
3. New starting compound: Glycine <=> Iminoglycine. Glycine + Oxygen <=> Iminoglycine + Hydrogen peroxide (R07463, EC 1.4.3.19). Catalysed by glycine oxidase: OEM_46730.
4. 1-Deoxy-D-xylulose 5-phosphate + Iminoglycine + Thiocarboxy-[sulfur-carrier protein] <=> 2-[(2R,5Z)-2-Carboxy-4-methylthiazol-5(2H)-ylidene]ethyl phosphate. 1-Deoxy-D-xylulose 5-phosphate + Iminoglycine + Thiocarboxy-[sulfur-carrier protein] <=> 2-[(2R,5Z)-2-Carboxy-4-methylthiazol-5(2H)-ylidene]ethyl phosphate + Sulfur-carrier protein + 2 H2O (R10247, EC 2.8.1.10). Catalysed by thiazole synthase: OEM_46710.
5. 2-[(2R,5Z)-2-Carboxy-4-methylthiazol-5(2H)-ylidene]ethyl phosphate <=> 2-(2-Carboxy-4-methylthiazol-5-yl)ethyl phosphate. Reaction R09977. No gene is listed for this step.
6. New starting compound: Aminoimidazole ribotide <=> 4-Amino-2-methyl-5-(phosphooxymethyl)pyrimidine. Aminoimidazole ribotide + S-Adenosyl-L-methionine <=> 4-Amino-2-methyl-5-(phosphooxymethyl)pyrimidine + 5'-Deoxyadenosine + L-Methionine + Formate + CO (R03472, EC 4.1.99.17). Catalysed by phosphomethylpyrimidine synthase: OEM_46490.
7. 4-Amino-2-methyl-5-(phosphooxymethyl)pyrimidine <=> 4-Amino-5-hydroxymethyl-2-methylpyrimidine diphosphate. ATP + 4-Amino-2-methyl-5-(phosphooxymethyl)pyrimidine <=> ADP + 4-Amino-5-hydroxymethyl-2-methylpyrimidine diphosphate (R04509, EC 2.7.4.7). Catalysed by hydroxymethylpyrimidine/phosphomethylpyrimidine kinase: OEM_46500.
8. 4-Amino-5-hydroxymethyl-2-methylpyrimidine diphosphate + 2-(2-Carboxy-4-methylthiazol-5-yl)ethyl phosphate <=> Thiamin monophosphate. 4-Amino-5-hydroxymethyl-2-methylpyrimidine diphosphate + 2-(2-Carboxy-4-methylthiazol-5-yl)ethyl phosphate <=> Thiamin monophosphate + Diphosphate + CO2 (R10712, EC 2.5.1.3). Catalysed by thiamine-phosphate pyrophosphorylase: OEM_46740.
9. Thiamin monophosphate <=> Thiamin diphosphate. ATP + Thiamin monophosphate <=> ADP + Thiamin diphosphate (R00617, EC 2.7.4.16). Catalysed by thiamine-monophosphate kinase: OEM_37120.

[Tryptophan biosynthesis, chorismate => tryptophan (module M00023, partly present)]
1. Chorismate <=> Anthranilate. Chorismate + Ammonia <=> Anthranilate + Pyruvate + H2O (R00985, EC 4.1.3.27). Catalysed by anthranilate synthase component I: OEM_29410. Alternatively: Chorismate + L-Glutamine <=> Anthranilate + Pyruvate + L-Glutamate (R00986, EC 4.1.3.27). Catalysed by anthranilate synthase component I: OEM_29410.
2. Anthranilate <=> N-(5-Phospho-D-ribosyl)anthranilate. Reaction R01073. No gene is listed for this step.
3. N-(5-Phospho-D-ribosyl)anthranilate <=> 1-(2-Carboxyphenylamino)-1-deoxy-D-ribulose 5-phosphate (R03509, EC 5.3.1.24). Catalysed by phosphoribosyl isomerase A: OEM_29470.
4. 1-(2-Carboxyphenylamino)-1-deoxy-D-ribulose 5-phosphate <=> Indoleglycerol phosphate. 1-(2-Carboxyphenylamino)-1-deoxy-D-ribulose 5-phosphate <=> Indoleglycerol phosphate + CO2 + H2O (R03508, EC 4.1.1.48). Catalysed by indole-3-glycerol phosphate synthase: OEM_29390.
5. Indoleglycerol phosphate <=> L-Tryptophan. L-Serine + Indoleglycerol phosphate <=> L-Tryptophan + D-Glyceraldehyde 3-phosphate + H2O (R02722, EC 4.2.1.20). Catalysed by tryptophan synthase alpha chain: OEM_29370; tryptophan synthase beta chain: OEM_29380.

[Trehalose biosynthesis, D-glucose-1P => trehalose (module M00565, partly present)]
1. D-Glucose 1-phosphate <=> ADP-glucose. Reaction R00948 (OEM_12810), as in step 3 of module M00854.
2. ADP-glucose <=> Amylose. Reaction R02421. No gene is listed for this step.
3. Amylose <=> Starch. Reaction R02110 (OEM_14130, OEM_37650), as in step 5 of module M00854.
4. Starch <=> Maltodextrin. Starch + n H2O <=> (n+1) Maltodextrin (R11261, EC 3.2.1.68). Catalysed by isoamylase: OEM_29750, OEM_39950.
5. Maltodextrin <=> 1-alpha-D-[(1->4)-alpha-D-Glucosyl](n-1)-alpha-D-glucopyranoside (R01824, EC 5.4.99.15). Catalysed by (1->4)-alpha-D-glucan 1-alpha-D-glucosylmutase: OEM_29760.
6. 1-alpha-D-[(1->4)-alpha-D-Glucosyl](n-1)-alpha-D-glucopyranoside <=> alpha,alpha-Trehalose. 1-alpha-D-[(1->4)-alpha-D-Glucosyl](n-1)-alpha-D-glucopyranoside + H2O <=> alpha,alpha-Trehalose + Maltodextrin (R11256, EC 3.2.1.141). Catalysed by maltooligosyltrehalose trehalohydrolase: OEM_29770.

[Molybdenum cofactor biosynthesis, GTP => molybdenum cofactor (module M00880, partly present)]
1. GTP <=> (8S)-3',8-Cyclo-7,8-dihydroguanosine 5'-triphosphate. GTP + S-Adenosyl-L-methionine + Reduced acceptor <=> (8S)-3',8-Cyclo-7,8-dihydroguanosine 5'-triphosphate + 5'-Deoxyadenosine + L-Methionine + Acceptor (R09394, EC 4.1.99.22). Catalysed by GTP 3',8-cyclase: OEM_08790.
2. (8S)-3',8-Cyclo-7,8-dihydroguanosine 5'-triphosphate <=> Precursor Z. (8S)-3',8-Cyclo-7,8-dihydroguanosine 5'-triphosphate + H2O <=> Precursor Z + Diphosphate (R11372, EC 4.6.1.17). Catalysed by cyclic pyranopterin monophosphate synthase: OEM_08740.
3. Precursor Z <=> Molybdopterin. Precursor Z + 2 Thiocarboxy-[sulfur-carrier protein] <=> Molybdopterin + 2 Sulfur-carrier protein (R09395, EC 2.8.1.12). Catalysed by molybdopterin synthase catalytic subunit: OEM_08760.
4. Molybdopterin <=> Adenylated molybdopterin. Reaction R09726. No gene is listed for this step.
5. Adenylated molybdopterin <=> Molybdoenzyme molybdenum cofactor. Adenylated molybdopterin + Molybdate <=> Molybdoenzyme molybdenum cofactor + AMP + H2O (R09735, EC 2.10.1.1). Catalysed by molybdopterin molybdotransferase: OEM_09920, OEM_46260.

[Phenylalanine biosynthesis, chorismate => phenylpyruvate => phenylalanine (module M00024, partly present)]
1. Chorismate <=> Prephenate (R01715, EC 5.4.99.5). Catalysed by chorismate mutase: OEM_09570, OEM_24980.
2. Prephenate <=> Phenylpyruvate. Prephenate <=> Phenylpyruvate + H2O + CO2 (R01373, EC 4.2.1.51). Catalysed by prephenate dehydratase: OEM_02030.
3. Phenylpyruvate <=> L-Phenylalanine. L-Phenylalanine + 2-Oxoglutarate <=> Phenylpyruvate + L-Glutamate (R00694, EC 2.6.1.9). Catalysed by histidinol-phosphate aminotransferase: OEM_02660, OEM_19840, OEM_29500, OEM_43350.

[Tyrosine biosynthesis, chorismate => HPP => tyrosine (module M00025, partly present)]
1. Chorismate <=> Prephenate. Reaction R01715 (OEM_09570, OEM_24980), as in step 1 of module M00024.
2. Prephenate <=> 3-(4-Hydroxyphenyl)pyruvate. Prephenate + NAD+ <=> 3-(4-Hydroxyphenyl)pyruvate + CO2 + NADH + H+ (R01728, EC 1.3.1.12). Catalysed by prephenate dehydrogenase: OEM_02920.
3. 3-(4-Hydroxyphenyl)pyruvate <=> L-Tyrosine. L-Tyrosine + 2-Oxoglutarate <=> 3-(4-Hydroxyphenyl)pyruvate + L-Glutamate (R00734, EC 2.6.1.9). Catalysed by histidinol-phosphate aminotransferase: OEM_02660, OEM_19840, OEM_29500, OEM_43350.

[Methionine degradation (module M00035, partly present)]
1. L-Methionine <=> S-Adenosyl-L-methionine. Orthophosphate + Diphosphate + S-Adenosyl-L-methionine <=> ATP + L-Methionine + H2O (R00177, EC 2.5.1.6). Catalysed by S-adenosylmethionine synthetase: OEM_31870.
2. S-Adenosyl-L-methionine <=> S-Adenosyl-L-homocysteine. Reaction R04858. No gene is listed for this step.
3. S-Adenosyl-L-homocysteine <=> L-Homocysteine. S-Adenosyl-L-homocysteine + H2O <=> Adenosine + L-Homocysteine (R00192, EC 3.13.2.1). Catalysed by adenosylhomocysteinase: OEM_40960.
4. L-Serine + L-Homocysteine <=> L-Cystathionine. Reaction R01290 (OEM_11170), as in step 1 of module M00338.

[C1-unit interconversion, prokaryotes (module M00140, partly present)]
1. Tetrahydrofolate <=> 5,10-Methylenetetrahydrofolate. 5,10-Methylenetetrahydrofolate + Glycine + H2O <=> Tetrahydrofolate + L-Serine (R00945, EC 2.1.2.1). Catalysed by glycine hydroxymethyltransferase: OEM_11320.
2. 5,10-Methylenetetrahydrofolate <=> 5,10-Methenyltetrahydrofolate. 5,10-Methylenetetrahydrofolate + NADP+ <=> 5,10-Methenyltetrahydrofolate + NADPH (R01220, EC 1.5.1.5). Catalysed by methylenetetrahydrofolate dehydrogenase (NADP+) / methenyltetrahydrofolate cyclohydrolase: OEM_42170.
3. 5,10-Methenyltetrahydrofolate <=> 10-Formyltetrahydrofolate. 5,10-Methenyltetrahydrofolate + H2O <=> 10-Formyltetrahydrofolate + H+ (R01655, EC 3.5.4.9). Catalysed by methylenetetrahydrofolate dehydrogenase (NADP+) / methenyltetrahydrofolate cyclohydrolase: OEM_42170.
4. 10-Formyltetrahydrofolate <=> Tetrahydrofolate. Reaction R00943. No gene is listed for this step.

[Isoleucine biosynthesis, pyruvate => 2-oxobutanoate (module M00535, partly present)]
1. Pyruvate <=> (R)-2-Methylmalate. Reaction R07399. No gene is listed for this step.
2. (R)-2-Methylmalate <=> 2-Methylmaleate. (R)-2-Methylmalate <=> 2-Methylmaleate + H2O (R03896, EC 4.2.1.35). Catalysed by 3-isopropylmalate/(R)-2-methylmalate dehydratase large subunit: OEM_37220; 3-isopropylmalate/(R)-2-methylmalate dehydratase small subunit: OEM_37210.
3. 2-Methylmaleate <=> D-erythro-3-Methylmalate. 2-Methylmaleate + H2O <=> D-erythro-3-Methylmalate (R03898, EC 4.2.1.35). Catalysed by 3-isopropylmalate/(R)-2-methylmalate dehydratase large subunit: OEM_37220; 3-isopropylmalate/(R)-2-methylmalate dehydratase small subunit: OEM_37210.
4. D-erythro-3-Methylmalate <=> 2-Oxobutanoate. 2-Oxobutanoate + CO2 + NADH + H+ <=> D-erythro-3-Methylmalate + NAD+ (R00994, EC 1.1.1.85). Catalysed by 3-isopropylmalate dehydrogenase: OEM_37290.

[Thiamine salvage pathway, HMP/HET => TMP (module M00899, partly present)]
1. 5-(2-Hydroxyethyl)-4-methylthiazole <=> 4-Methyl-5-(2-phosphooxyethyl)thiazole. Reaction R04448. No gene is listed for this step.
2. New starting compound: 4-Amino-5-hydroxymethyl-2-methylpyrimidine <=> 4-Amino-2-methyl-5-(phosphooxymethyl)pyrimidine. ATP + 4-Amino-5-hydroxymethyl-2-methylpyrimidine <=> ADP + 4-Amino-2-methyl-5-(phosphooxymethyl)pyrimidine (R03471, EC 2.7.1.49). Catalysed by hydroxymethylpyrimidine/phosphomethylpyrimidine kinase: OEM_46500.
3. 4-Amino-2-methyl-5-(phosphooxymethyl)pyrimidine <=> 4-Amino-5-hydroxymethyl-2-methylpyrimidine diphosphate. Reaction R04509 (OEM_46500), as in step 7 of module M00895.
4. 4-Amino-5-hydroxymethyl-2-methylpyrimidine diphosphate + 4-Methyl-5-(2-phosphooxyethyl)thiazole <=> Thiamin monophosphate. 4-Amino-5-hydroxymethyl-2-methylpyrimidine diphosphate + 4-Methyl-5-(2-phosphooxyethyl)thiazole <=> Diphosphate + Thiamin monophosphate (R03223, EC 2.5.1.3). Catalysed by thiamine-phosphate pyrophosphorylase: OEM_46740.

[GDP-DDmanHep biosynthesis, sedoheptulose-7P => GDP-DDmanHep (module M01028, partly present)]
1. Sedoheptulose 7-phosphate <=> D-glycero-alpha-D-manno-Heptose 7-phosphate (R09769, EC 5.3.1.28). Catalysed by D-sedoheptulose 7-phosphate isomerase: OEM_10080, OEM_35970.
2. D-glycero-alpha-D-manno-Heptose 7-phosphate <=> D-glycero-alpha-D-manno-Heptose 1,7-bisphosphate. D-glycero-alpha-D-manno-Heptose 7-phosphate + ATP <=> D-glycero-alpha-D-manno-Heptose 1,7-bisphosphate + ADP (R09770, EC 2.7.1.168). Catalysed by D-glycero-alpha-D-manno-heptose-7-phosphate kinase: OEM_10070.
3. D-glycero-alpha-D-manno-Heptose 1,7-bisphosphate <=> D-glycero-alpha-D-manno-Heptose 1-phosphate. D-glycero-alpha-D-manno-Heptose 1,7-bisphosphate + H2O <=> D-glycero-alpha-D-manno-Heptose 1-phosphate + Orthophosphate (R09771, EC 3.1.3.83). Catalysed by D-glycero-D-manno-heptose 1,7-bisphosphate phosphatase: OEM_10090.
4. D-glycero-alpha-D-manno-Heptose 1-phosphate <=> GDP-D-glycero-alpha-D-manno-heptose. Reaction R09772. No gene is listed for this step.

[Polyamine biosynthesis, arginine => agmatine => putrescine => spermidine (module M00133, partly present)]
1. L-Arginine <=> Agmatine. L-Arginine <=> Agmatine + CO2 (R00566, EC 4.1.1.19). Catalysed by arginine decarboxylase: OEM_17980.
2. Agmatine <=> Putrescine. Reaction R01157. No gene is listed for this step.
3. New starting compound: S-Adenosyl-L-methionine <=> S-Adenosylmethioninamine. Reaction R00178. No gene is listed for this step.
4. S-Adenosylmethioninamine + Putrescine <=> Spermidine. S-Adenosylmethioninamine + Putrescine <=> 5'-Methylthioadenosine + Spermidine (R01920, EC 2.5.1.16). Catalysed by spermidine synthase: OEM_33310.

[GABA biosynthesis, eukaryotes, putrescine => GABA (module M00135, partly present)]
1. Putrescine <=> N-Acetylputrescine. Reaction R01156. No gene is listed for this step.
2. N-Acetylputrescine <=> N4-Acetylaminobutanal. N-Acetylputrescine + H2O + Oxygen <=> N4-Acetylaminobutanal + Ammonia + Hydrogen peroxide (R04025, EC 1.4.3.4). Catalysed by monoamine oxidase: OEM_09290, OEM_11760, OEM_39620.
3. N4-Acetylaminobutanal <=> 4-Acetamidobutanoate. N4-Acetylaminobutanal + NAD+ + H2O <=> 4-Acetamidobutanoate + NADH + H+ (R05050, EC 1.2.1.3). Catalysed by aldehyde dehydrogenase (NAD+): OEM_06140, OEM_08170, OEM_11970, OEM_12640, OEM_15090, OEM_16600, OEM_16940, OEM_27130, OEM_34260, OEM_48810, OEM_49910, OEM_50510.
4. 4-Acetamidobutanoate <=> 4-Aminobutanoate. Reaction R01987. No gene is listed for this step.

[Glycogen degradation, glycogen => glucose-6P (module M00855, partly present)]
1. Starch <=> D-Glucose 1-phosphate. Starch + Orthophosphate <=> Amylose + D-Glucose 1-phosphate (R02111, EC 2.4.1.1). Catalysed by glycogen phosphorylase: OEM_14160; 4-alpha-glucanotransferase: OEM_26130.
2. D-Glucose 1-phosphate <=> D-Glucose 6-phosphate (R08639, EC 5.4.2.2). Catalysed by phosphoglucomutase: OEM_38660.

[Further reactions]
- Obtusifoliol <=> 4alpha-Methyl-5alpha-ergosta-8,14,24(28)-trien-3beta-ol. Obtusifoliol + 3 [Reduced NADPH---hemoprotein reductase] + 3 Oxygen <=> 4alpha-Methyl-5alpha-ergosta-8,14,24(28)-trien-3beta-ol + Formate + 3 [Oxidized NADPH---hemoprotein reductase] + 4 H2O (R05731, EC 1.14.14.154). Catalysed by sterol 14alpha-demethylase: OEM_06100.
- 3-Hydroxypropionyl-CoA <=> Propenoyl-CoA. 3-Hydroxypropionyl-CoA <=> Propenoyl-CoA + H2O (R03045, EC 4.2.1.17). Catalysed by enoyl-CoA hydratase: OEM_11110, OEM_15490, OEM_30780, OEM_37940; 3-hydroxyacyl-CoA dehydrogenase / enoyl-CoA hydratase / 3-hydroxybutyryl-CoA epimerase: OEM_08600.
- Propenoyl-CoA <=> Propanoyl-CoA. Propanoyl-CoA + NADP+ <=> Propenoyl-CoA + NADPH + H+ (R00919, EC 1.3.1.-). Catalysed by acrylyl-CoA reductase (NADPH): OEM_39260.
- 2-Methylfumaryl-CoA <=> 3-Methylfumaryl-CoA (R09283, EC 5.4.1.3). Catalysed by 2-methylfumaryl-CoA isomerase: OEM_14390.
- Lanosterol <=> 4,4-Dimethyl-5alpha-cholesta-8,14,24-trien-3beta-ol. Lanosterol + 3 [Reduced NADPH---hemoprotein reductase] + 3 Oxygen <=> 4,4-Dimethyl-5alpha-cholesta-8,14,24-trien-3beta-ol + Formate + 3 [Oxidized NADPH---hemoprotein reductase] + 4 H2O (R05640, EC 1.14.14.154). Catalysed by sterol 14alpha-demethylase: OEM_06100.
- 2-Hydroxymuconate semialdehyde <=> 2-Hydroxy-2,4-pentadienoate. 2-Hydroxy-2,4-pentadienoate + Formate <=> 2-Hydroxymuconate semialdehyde + H2O (R02604, EC 3.7.1.9). Catalysed by 2-hydroxymuconate-semialdehyde hydrolase: OEM_07480.
- 2-Hydroxy-5-methyl-cis,cis-muconic semialdehyde <=> 2-Hydroxy-cis-hex-2,4-dienoate. 2-Hydroxy-5-methyl-cis,cis-muconic semialdehyde + H2O <=> Formate + 2-Hydroxy-cis-hex-2,4-dienoate (R05865, EC 3.7.1.9). Catalysed by 2-hydroxymuconate-semialdehyde hydrolase: OEM_07480.
- OPC8-CoA <=> trans-2-Enoyl-OPC8-CoA. OPC8-CoA + FAD <=> trans-2-Enoyl-OPC8-CoA + FADH2 (R07888, EC 1.3.3.6). Catalysed by acyl-CoA oxidase: OEM_18240.
- 3-Oxo-OPC8-CoA <=> OPC6-CoA. OPC6-CoA + Acetyl-CoA <=> CoA + 3-Oxo-OPC8-CoA (R07891, EC 2.3.1.16). Catalysed by acetyl-CoA acyltransferase: OEM_07320, OEM_07820, OEM_11990, OEM_18700, OEM_35520, OEM_40750.
- OPC6-CoA <=> trans-2-Enoyl-OPC6-CoA. OPC6-CoA + FAD <=> trans-2-Enoyl-OPC6-CoA + FADH2 (R07892, EC 1.3.3.6). Catalysed by acyl-CoA oxidase: OEM_18240.
- 3-Oxo-OPC6-CoA <=> OPC4-CoA. OPC4-CoA + Acetyl-CoA <=> CoA + 3-Oxo-OPC6-CoA (R07895, EC 2.3.1.16). Catalysed by acetyl-CoA acyltransferase: OEM_07320, OEM_07820, OEM_11990, OEM_18700, OEM_35520, OEM_40750.
- OPC4-CoA <=> trans-2-Enoyl-OPC4-CoA. OPC4-CoA + FAD <=> trans-2-Enoyl-OPC4-CoA + FADH2 (R07896, EC 1.3.3.6). Catalysed by acyl-CoA oxidase: OEM_18240.
- 3-Oxo-OPC4-CoA <=> (+)-7-Isojasmonic acid CoA. (+)-7-Isojasmonic acid CoA + Acetyl-CoA <=> CoA + 3-Oxo-OPC4-CoA (R07899, EC 2.3.1.16). Catalysed by acetyl-CoA acyltransferase: OEM_07320, OEM_07820, OEM_11990, OEM_18700, OEM_35520, OEM_40750.
- N-Acetyl-D-glucosaminyldiphosphodolichol <=> N,N'-Chitobiosyldiphosphodolichol. UDP-N-acetyl-D-glucosamine + N-Acetyl-D-glucosaminyldiphosphodolichol <=> UDP + N,N'-Chitobiosyldiphosphodolichol (R05970, EC 2.4.1.141). Catalysed by beta-1,4-N-acetylglucosaminyltransferase: OEM_10310.
- (2S)-Ethylmalonyl-CoA <=> (2R)-Ethylmalonyl-CoA (R09979, EC 5.1.99.1). Catalysed by methylmalonyl-CoA/ethylmalonyl-CoA epimerase: OEM_14090.
- 2-Oxoglutarate <=> L-Glutamate. L-Glutamate + NADP+ + H2O <=> 2-Oxoglutarate + Ammonia + NADPH + H+ (R00248, EC 1.4.1.13). Catalysed by glutamate synthase (NADPH) large chain: OEM_01800; glutamate synthase (NADPH) small chain: OEM_01810.
- D-Erythrose 4-phosphate + Glycerone phosphate <=> Sedoheptulose 1,7-bisphosphate. Sedoheptulose 1,7-bisphosphate <=> Glycerone phosphate + D-Erythrose 4-phosphate (R01829, EC 4.1.2.13). Catalysed by fructose-bisphosphate aldolase, class I: OEM_51820; fructose-bisphosphate aldolase, class II: OEM_47060.
- 5'-Methylthioadenosine <=> S-Methyl-5-thio-D-ribose 1-phosphate. 5'-Methylthioadenosine + Orthophosphate <=> Adenine + S-Methyl-5-thio-D-ribose 1-phosphate (R01402, EC 2.4.2.28). Catalysed by 5'-methylthioadenosine phosphorylase: OEM_45170; purine-nucleoside/S-methyl-5'-thioadenosine phosphorylase / adenosine deaminase: OEM_20990.
- Cobalt-sirohydrochlorin <=> Cobalt-factor III. Cobalt-sirohydrochlorin + S-Adenosyl-L-methionine <=> Cobalt-factor III + S-Adenosyl-L-homocysteine (R05808, EC 2.1.1.151). Catalysed by precorrin-2 C20-methyltransferase / precorrin-3B C17-methyltransferase: OEM_22710.
- Cobalt-precorrin 4 <=> Cobalt-precorrin 5A. Cobalt-precorrin 4 + S-Adenosyl-L-methionine <=> Cobalt-precorrin 5A + S-Adenosyl-L-homocysteine (R05810, EC 2.1.1.271). Catalysed by precorrin-4/cobalt-precorrin-4 C11-methyltransferase: OEM_22670.
- Cobalt-precorrin 6 <=> Cobalt-dihydro-precorrin 6. Cobalt-precorrin 6 + NADH + H+ <=> Cobalt-dihydro-precorrin 6 + NAD+ (R05812, EC 1.3.1.106). Catalysed by precorrin-6A/cobalt-precorrin-6A reductase: OEM_22680.
- Cobalt-dihydro-precorrin 6 <=> Cobalt-precorrin 7. Cobalt-dihydro-precorrin 6 + S-Adenosyl-L-methionine <=> Cobalt-precorrin 7 + S-Adenosyl-L-homocysteine + CO2 (R07774, EC 2.1.1.196). Catalysed by precorrin-6B C5,15-methyltransferase / cobalt-precorrin-6B C5,C15-methyltransferase: OEM_22660.
